Organism: Escherichia coli
Category: Metabolite Pathway / Metabolic

Summary:
Phospholipids are membrane components in E. coli. The major phospholipids of E. coli are phosphatidylethanolamine, phosphatidylglycerol, and cardiolipin. All phospholipids contain sn-glycerol-3-phosphate esterified with fatty acids at the sn-1 and sn-2 positions. The reaction starts from a glycerone phosphate (dihydroxyacetone phosphate) produced in glycolysis. The glycerone phosphate is transformed into an sn-glycerol 3-phosphate (glycerol 3 phosphate) by NADPH-driven glycerol-3-phosphate dehydrogenase. sn-Glycerol 3-phosphate is transformed to a 1-acyl-sn-glycerol 3-phosphate (lysophosphatidic acid). This can be achieved by an sn-glycerol-3-phosphate acyltransferase that interacts either with a long-chain acyl-CoA or with an acyl-[acp]. The 1-acyl-sn-glycerol 3-phosphate is transformed into a 1,2-diacyl-sn-glycerol 3-phosphate (phosphatidic acid) through a 1-acylglycerol-3-phosphate O-acyltransferase. This compound is then converted into a CPD-diacylglycerol through a CTP phosphatidate cytididyltransferase. CPD-diacylglycerol can be transformed either into an L-1-phosphatidylserine or an L-1-phosphatidylglycerol-phosphate through a phosphatidylserine synthase or a phosphatidylglycerophosphate synthase, respectively. The L-1-phosphatidylserine transforms into L-1-phosphatidylethanolamine through a phosphatidylserine decarboxylase. On the other hand, L-1-phosphatidylglycerol-phosphate gets transformed into an L-1-phosphatidyl-glycerol through a phosphatidylglycerophosphatase. These 2 products combine to produce a cardiolipin and an ethanolamine. The L-1 phosphatidyl-glycerol can also interact with cardiolipin synthase resulting in a glycerol and a cardiolipin.

Reactions and transport:
1. Dihydroxyacetone phosphate + Hydrogen Ion + NADPH => NADP + Glycerol 3-phosphate; catalyst: glycerol-3-phosphate dehydrogenase (aerobic) (gpsA); EC 1.1.1.94
2. Acyl carrier protein (acpP) + Glycerol 3-phosphate => Acyl carrier protein (acpP) + LPA(18:1(9Z)/0:0); catalyst: Glycerol-3-phosphate acyltransferase (plsB)
3. LPA(18:1(9Z)/0:0) + Stearoyl-CoA => Coenzyme A + DG(19:1(9Z)/18:1(9Z)/0:0); catalyst: 1-acyl-sn-glycerol-3-phosphate acyltransferase (plsC)
4. Cytidine triphosphate + Hydrogen Ion + DG(19:1(9Z)/18:1(9Z)/0:0) => CDP-DG(19:1(9Z)/18:1(9Z)) + Pyrophosphate; catalyst: Phosphatidate cytidylyltransferase (cdsA)
5. CDP-DG(19:1(9Z)/18:1(9Z)) + Glycerol 3-phosphate => Cytidine monophosphate + Hydrogen Ion + PGP(18:1(9Z)/18:1(9Z)); catalyst: CDP-diacylglycerol--glycerol-3-phosphate 3-phosphatidyltransferase (pgsA)
6. CDP-DG(19:1(9Z)/18:1(9Z)) + L-Serine => Cytidine monophosphate + Hydrogen Ion + PS(19:iso/18:1(9Z)); catalyst: CDP-diacylglycerol--serine O-phosphatidyltransferase (pssA)
7. Acyl carrier protein (acpP) + LPA(18:1(9Z)/0:0) => Acyl carrier protein (acpP) + DG(19:1(9Z)/18:1(9Z)/0:0); catalyst: 1-acyl-sn-glycerol-3-phosphate acyltransferase (plsC)
8. Octadecenoyl-CoA (N-C18:1CoA) + Glycerol 3-phosphate => Coenzyme A + LPA(18:1(9Z)/0:0); catalyst: Glycerol-3-phosphate acyltransferase (plsB)
9. Hydrogen ion + PS(14:0/19:iso) => PE(14:0/19:iso) + Carbon dioxide; catalyst: Phosphatidylserine decarboxylase proenzyme (psd)
10. PGP(16:1(9Z)/16:1(9Z)) + Water => PG(16:1(9Z)/16:1(9Z)) + Phosphate; catalyst: phosphatidylglycerophosphatase (pgpB, pgpA)
11. 2 PG(16:1(9Z)/16:1(9Z)) => Glycerol + CL(16:1(9Z)/16:1(9Z)/16:1(9Z)/16:1(9Z)); catalyst: cardiolipin synthase (clsB, clsA)
12. PE(14:0/19:iso) + PG(16:1(9Z)/16:1(9Z)) => Ethanolamine + CL(16:1(9Z)/16:1(9Z)/19:0cycv8c/14:0); catalyst: cardiolipin synthase c (clsC)

Linked pathways:
glycolysis and pyruvate dehydrogenase (SMP00807)

Proteins:
1-acyl-sn-glycerol-3-phosphate acyltransferase (plsC, P26647); Cardiolipin synthase (clsA, P0A6H8); Glycerol-3-phosphate dehydrogenase [NAD(P)+] (gpsA, P0A6S7); Phosphatidylglycerophosphatase A (pgpA, P18200); CDP-diacylglycerol--serine O-phosphatidyltransferase (pssA, P23830); Putative cardiolipin synthase ybhO (clsB, P0AA84); Acyl carrier protein (acpP, P0A6A8); Glycerol-3-phosphate acyltransferase (plsB, P0A7A7); CDP-diacylglycerol--glycerol-3-phosphate 3-phosphatidyltransferase (pgsA, P0ABF8); cardiolipin synthase c (clsC, P75919); Phosphatidate cytidylyltransferase (cdsA, P0ABG1); Phosphatidylserine decarboxylase proenzyme (psd, P0A8K1); Phosphatidylglycerophosphatase B (pgpB, P0A924)

Metabolites:
CDP-DG(19:1(9Z)/18:1(9Z)); CL(16:1(9Z)/16:1(9Z)/16:1(9Z)/16:1(9Z)); CL(16:1(9Z)/16:1(9Z)/19:0cycv8c/14:0); Carbon dioxide; Coenzyme A; Cytidine monophosphate; Cytidine triphosphate; DG(19:1(9Z)/18:1(9Z)/0:0); Dihydroxyacetone phosphate; Ethanolamine; Glycerol; Glycerol 3-phosphate; Hydrogen Ion; Hydrogen ion; L-Serine; LPA(18:1(9Z)/0:0); NADP; NADPH; Octadecenoyl-CoA (N-C18:1CoA); PE(14:0/19:iso); PG(16:1(9Z)/16:1(9Z)); PGP(16:1(9Z)/16:1(9Z)); PGP(18:1(9Z)/18:1(9Z)); PS(14:0/19:iso); PS(19:iso/18:1(9Z)); Phosphate; Pyrophosphate; Stearoyl-CoA; Water

References:
PMID 26443744, PMID 8041620, PMID 9278503, PMID 16738553, PMID 10074094, PMID 6251087, PMID 6997313, PMID 1557036, PMID 2995358, PMID 2002065, PMID 9205837, PMID 3042771, PMID 7610040, PMID 3003065, PMID 8195097, PMID 9097040, PMID 2846511, PMID 8940025

Pathway: Phospholipid Biosynthesis CL(16:1(9Z)/16:1(9Z)/19:0cycw7/14:0) (SMP0001566, PW001551)